One subsystem of RA9 (SystemsBioinformatics/pub-data), a genome-scale metabolic model of Pseudomonas putida KT2440: 5 reactions and 5 genes.

1. histidase, EC 4.3.1.3
   L-histidine → ammonium + urocanate  (system)
   Genes: PP_5032

2. urocanase, EC 4.2.1.49
   urocanate + H2O → 4-imidazolone-5-propanoate  (system)
   Genes: PP_5033

3. imidazolonepropionase;imidazolone-5-propionate hydrolase;imidazole propionase, EC 3.5.2.7
   4-imidazolone-5-propanoate + H2O → N-formimino-L-glutamate  (system)
   Genes: PP_5030
   Evidence: PMID 16990261

4. formiminoglutamate deiminase, EC 3.5.3.13
   N-formimino-L-glutamate + H2O → ammonium + N-formyl-L-glutamate  (system)
   Genes: PP_5036

5. N-formylglutamate amidohydrolase, EC 3.5.1.68
   N-formyl-L-glutamate + H2O → formate + L-glutamate  (system)
   Genes: PP_5029

Subsystem: L-histidine degradation II